Naphthalene degradation in Ligilactobacillus salivarius
Subsystem of Lactobacillus salivarius strain 778_LSAL (Tjmoutinho/Lactobacillus), a genome-scale metabolic model of Ligilactobacillus salivarius. It holds 7 reactions and 3 genes.
The model file names no subsystems; reactions are grouped by the subsystem or pathway that their identifiers have in BiGG, VMH, KEGG or MetaCyc, so a group may be only a fragment of its pathway.

1. rxn04723, EC 1.2.1.-
   H2O + NAD + 3-Methylsalicylaldehyde <-> NADH + 2 H+ + 3-Methylsalicylate  (cytosol)
   Genes: 1624_._28_._peg_._1397

2. (2-naphthyl)methanol:NAD+ oxidoreductase, EC 1.1.1.1
   NAD + (2-Naphthyl)methanol <-> NADH + H+ + 2-Naphthaldehyde  (cytosol)
   Genes: 1624_._28_._peg_._1189 or 1624_._28_._peg_._980

3. rxn04737, EC 1.2.1.-
   H2O + NAD + 2-Naphthaldehyde <-> NADH + 2 H+ + 2-Naphthoic acid  (cytosol)
   Genes: 1624_._28_._peg_._1397

4. salicylaldehyde:NAD+ oxidoreductase, EC 1.2.1.-, 1.2.1.65
   H2O + NAD + Salicylaldehyde <-> NADH + 2 H+ + SALC  (cytosol)
   Genes: 1624_._28_._peg_._1397

5. 1-hydroxymethylnaphthalene:NAD+ oxidoreductase, EC 1.1.1.1
   NAD + 1-Naphthalenemethanol <-> NADH + H+ + 1-Naphthaldehyde  (cytosol)
   Genes: 1624_._28_._peg_._1189 or 1624_._28_._peg_._980

6. rxn04727, EC 1.2.1.-
   H2O + NAD + 1-Naphthaldehyde <-> NADH + 2 H+ + 1-Naphthoic acid  (cytosol)
   Genes: 1624_._28_._peg_._1397

7. rxn04744, EC 1.2.1.-
   H2O + NAD + 4-Hydroxymethylsalicylaldehyde <-> NADH + 2 H+ + 4-Hydroxymethylsalicylate  (cytosol)
   Genes: 1624_._28_._peg_._1397